Cardiolipin Biosynthesis CL(14:0/18:4(6Z,9Z,12Z,15Z)/18:4(6Z,9Z,12Z,15Z)/22:5(4Z,7Z,10Z,13Z,16Z)) (PW277571)

Organism: Mus musculus
Category: Metabolic
Propagated by homology from PW203071

Description
Cardiolipin (CL) is an important component of the inner mitochondrial membrane where it constitutes about 20% of the total lipid composition. It is essential for the optimal function of numerous enzymes that are involved in mitochondrial energy metabolism (Wikipedia). Cardiolipin biosynthesis occurs mainly in the mitochondria, but there also exists an alternative synthesis route for CDP-diacylglycerol that takes place in the endoplasmic reticulum. This second route may supplement this pathway. All membrane-localized enzymes are coloured dark green in the image. First, dihydroxyacetone phosphate (or glycerone phosphate) from glycolysis is used by the cytosolic enzyme glycerol-3-phosphate dehydrogenase [NAD(+)] to synthesize sn-glycerol 3-phosphate. Second, the mitochondrial outer membrane enzyme glycerol-3-phosphate acyltransferase esterifies an acyl-group to the sn-1 position of sn-glycerol 3-phosphate to form 1-acyl-sn-glycerol 3-phosphate (lysophosphatidic acid or LPA). Third, the enzyme 1-acyl-sn-glycerol-3-phosphate acyltransferase converts LPA into phosphatidic acid (PA or 1,2-diacyl-sn-glycerol 3-phosphate) by esterifying an acyl-group to the sn-2 position of the glycerol backbone. PA is then transferred to the inner mitochondrial membrane to continue cardiolipin synthesis. Fourth, magnesium-dependent phosphatidate cytidylyltransferase catalyzes the conversion of PA into CDP-diacylglycerol. Fifth, CDP-diacylglycerol--glycerol-3-phosphate 3-phosphatidyltransferase synthesizes phosphatidylglycerophosphate (PGP). Sixth, phosphatidylglycerophosphatase and protein-tyrosine phosphatase dephosphorylates PGP to form phosphatidylglycerol (PG). Last, cardiolipin synthase catalyzes the synthesis of cardiolipin by transferring a phosphatidyl group from a second CDP-diacylglycerol to PG. It requires a divalent metal cation cofactor.

Proteins
Glycerol-3-phosphate dehydrogenase [NAD(+)], cytoplasmic (Gpd1, P13707); Glycerol-3-phosphate dehydrogenase [NAD(+)], cytoplasmic (Gpd1, Q5DTS5); 1-Acyl-sn-glycerol-3-phosphate acyltransferase epsilon (Agpat5, Q9D1E8); 1-acyl-sn-glycerol-3-phosphate acyltransferase epsilon (Agpat5, Q8CGN6); Phosphatidate cytidylyltransferase 2 (Cds2, Q99L43); Phosphatidate cytidylyltransferase 2 (Cds2, Q6NSU1); CDP-diacylglycerol--glycerol-3-phosphate 3-phosphatidyltransferase, mitochondrial (Pgs1, Q8BHF7); CDP-diacylglycerol--glycerol-3-phosphate 3-phosphatidyltransferase, mitochondrial (Pgs1, Q8R4R7); Phosphatidylglycerophosphatase and protein-tyrosine phosphatase 1 (Ptpmt1, Q66GT5); Phosphatidylglycerophosphatase and protein-tyrosine phosphatase 1 (Ptpmt1, Q9D622); Glycerol-3-phosphate acyltransferase; Cardiolipin synthase

Genes in the diagram
Gpam, Crls1

Metabolites
Coenzyme A; Cytidine monophosphate; Cytidine triphosphate; Dihydroxyacetone phosphate; Glycerol 3-phosphate; Hydrogen Ion; LysoPA(14:0/0:0); NAD; NADH; PA(14:0/18:4(6Z,9Z,12Z,15Z)); PG(16:0/16:0); Phosphate; Pyrophosphate; Stearidonoyl-CoA; Tetradecanoyl-CoA ; Water

Reactions among these elements
1. Dihydroxyacetone phosphate + NADH => Glycerol 3-phosphate + NAD; catalyst: Glycerol-3-phosphate dehydrogenase [NAD(+)], cytoplasmic (Gpd1)
2. Tetradecanoyl-CoA  + Glycerol 3-phosphate => Coenzyme A + LysoPA(14:0/0:0); catalyst: Glycerol-3-phosphate acyltransferase (Gpam), glycerol-3-phosphate acyltransferase
3. LysoPA(14:0/0:0) + Stearidonoyl-CoA => Coenzyme A + PA(14:0/18:4(6Z,9Z,12Z,15Z)); catalyst: 1-Acyl-sn-glycerol-3-phosphate acyltransferase epsilon